One subsystem of Model Exported from COBRA Toolbox (emilpaulitz/PCM), a genome-scale metabolic model of an organism or community that the file does not name: 6 reactions and 2 genes.

1. Phosphoglucomutase, EC 5.4.2.2
   beta-D-glucose 6-phosphate + 0.0395638 prot_G01451 -> Glucose 1-phosphate  (chloroplast)
   Genes: ATKyr_1_5G50740

2. Phosphoglucomutase (reversible), EC 5.4.2.2
   Glucose 1-phosphate + 0.11664 prot_G01451 -> beta-D-glucose 6-phosphate  (chloroplast)
   Genes: ATKyr_1_5G50740

3. alpha-D-glucose 1,6-phosphomutase, EC 5.4.2.2
   2 H+, proton + Glucose 1-phosphate + 0.11664 prot_G01451 -> D-Glucose 6-phosphate  (chloroplast)
   Genes: ATKyr_1_5G50740

4. alpha-D-glucose 1,6-phosphomutase (reversible), EC 5.4.2.2
   D-Glucose 6-phosphate + 0.0395638 prot_G01451 -> 2 H+, proton + Glucose 1-phosphate  (chloroplast)
   Genes: ATKyr_1_5G50740

5. UDPG pyrophosphorylase, EC 2.7.7.9
   Uridine triphosphate + H+, proton + Glucose 1-phosphate + 0.0365105 prot_G00774 -> Diphosphate, Pyrophosphate + UDP-Glucose  (chloroplast)
   Genes: ATKyr_1_3G51160

6. UDPG pyrophosphorylase (reversible), EC 2.7.7.9
   Diphosphate, Pyrophosphate + UDP-Glucose + 0.0365105 prot_G00774 -> Uridine triphosphate + H+, proton + Glucose 1-phosphate  (chloroplast)
   Genes: ATKyr_1_3G51160

Genes: ATKyr_1_5G50740, ATKyr_1_3G51160

Subsystem: MetaCyc:UDP-alpha-D-glucose biosynthesis